Terpenoid backbone biosynthesis in Anaerotruncus colihominis DSM 17241
Subsystem of . (ModelSEED/MicrobiomeNotebooks), a genome-scale metabolic model of Anaerotruncus colihominis DSM 17241. It holds 11 reactions and 8 genes.
The model file names no subsystems; reactions are grouped by the subsystem or pathway that their identifiers have in BiGG, VMH, KEGG or MetaCyc, so a group may be only a fragment of its pathway.

1. 1-Deoxy-D-xylulose-5-phosphate isomeroreductase, EC 1.1.1.267
   NADP + 2-C-methyl-D-erythritol4-phosphate ⇌ NADPH + H+ + 1-deoxy-D-xylulose5-phosphate  (cytosol)
   Genes: NOEGFN_08850

2. 1-hydroxy-2-methyl-2-(E)-butenyl 4-diphosphate reductase (dmpp), EC 1.17.1.2
   NADH + H+ + 1-Hydroxy-2-methyl-2-butenyl 4-diphosphate → H2O + NAD + DMAPP  (cytosol)
   Genes: NOEGFN_07190

3. Dimethylallyl-diphosphate:isopentenyl-diphosphate, EC 2.5.1.1
   Isopentenyldiphosphate + DMAPP → PPi + H+ + Geranyldiphosphate  (cytosol)

4. Geranyl-diphosphate:isopentenyl-diphosphate geranyltrans-transferase, EC 2.5.1.10
   Isopentenyldiphosphate + Geranyldiphosphate → PPi + H+ + Farnesyldiphosphate  (cytosol)
   Genes: NOEGFN_09420

5. (2E,6E)-farnesyl-diphosphate:isopentenyl-diphosphate farnesyltranstransferase (adding 4 isopentenyl units), EC 2.5.1.30
   4 Isopentenyldiphosphate + Farnesyldiphosphate → 4 PPi + 4 H+ + all-trans-Heptaprenyl diphosphate  (cytosol)
   Genes: NOEGFN_06890

6. trans,trans-Farnesyl-diphosphate:isopentenyl-diphosphate farnesyltranstransferase, EC 2.5.1.29
   Isopentenyldiphosphate + Farnesyldiphosphate → PPi + H+ + Geranylgeranyl diphosphate  (cytosol)

7. CTP: 2-C-Methyl-D-erythritol 4-phosphate cytidylyltransferase, EC 2.7.7.60
   CTP + 2-C-methyl-D-erythritol4-phosphate → PPi + 4--cytidine5-diphospho-2-C-methyl-D-erythritol  (cytosol)
   Genes: NOEGFN_08020

8. ATP:4-(Cytidine 5'-diphospho)-2-C-methyl-D-erythritol 2-phosphotransferase, EC 2.7.1.148
   ATP + 4--cytidine5-diphospho-2-C-methyl-D-erythritol → ADP + H+ + 2-phospho-4--cytidine5-diphospho-2-C-methyl-D-erythritol  (cytosol)
   Genes: NOEGFN_11870

9. 2-Phospho-4-(cytidine 5'-diphospho)-2-C-methyl-D-erythritol CMP-lyase (cyclizing), EC 4.6.1.12
   2-phospho-4--cytidine5-diphospho-2-C-methyl-D-erythritol ⇌ CMP + 2-C-methyl-D-erythritol2-4-cyclodiphosphate  (cytosol)
   Genes: NOEGFN_08025

10. isopentenyl-diphosphate:NAD(P)+ oxidoreductase, EC 1.17.1.2
   NADPH + H+ + 1-Hydroxy-2-methyl-2-butenyl 4-diphosphate → H2O + NADP + Isopentenyldiphosphate  (cytosol)
   Genes: NOEGFN_07190

11. ATP:(R)-5-phosphomevalonate phosphotransferase, EC 2.7.4.2
   ATP + H+ + 5-phosphomevalonate → ADP + 5-diphosphomevalonate  (cytosol)
   Genes: NOEGFN_07385